Urea cycle in Listeria monocytogenes serotype 7
Subsystem of Listeria_monocytogenes_serotype_7_SLCC_2482 (opencobra/cobratoolbox), a genome-scale metabolic model of Listeria monocytogenes serotype 7. It holds 7 reactions and 4 genes.

1. N-acetylglutamate synthase (ACGS), EC 2.3.1.1
   Acetyl-CoA + L-glutamate(1-) => H+ + CoA + N-acetyl-L-glutamate(2-)  (cytosol)
   Genes: 863767.5.peg.1654

2. Acetylornithine deacetylase, reversible (ACODAr)
   H2O + N(2)-acetyl-L-ornithine <=> acetate + Ornithine  (cytosol)
   Genes: 863767.5.peg.271

3. ornithine carbamoyltransferase (OCBT), EC 2.1.3.3
   Carbamoyl phosphate + Ornithine <=> H+ + phosphate + L-citrulline  (cytosol)
   Genes: 863767.5.peg.1650

4. Ornithine Decarboxylase (ORNDC), EC 4.1.1.17
   H+ + Ornithine => CO2 + Putrescine  (cytosol)

5. spermidine synthase (SPMS), EC 2.5.1.16
   S-Adenosylmethioninamine + Putrescine => H+ + 5-Methylthioadenosine + Spermidine  (cytosol)

6. N-acetyl-g-glutamyl-phosphate reductase (AGPR), EC 1.2.1.38
   NADP+ + phosphate + 2-acetamido-5-oxopentanoate <=> H+ + NADPH + N-acetyl-L-gamma-glutamyl phosphate(3-)  (cytosol)
   Genes: 863767.5.peg.1655

7. L-glutamate 5-semialdehyde dehydratase (spontaneous) (G5SADs)
   L-Glutamate 5-semialdehyde => H2O + H+ + 1-Pyrroline-5-carboxylate  (cytosol)

Genes: 863767.5.peg.1654, 863767.5.peg.271, 863767.5.peg.1655, 863767.5.peg.1650